De Novo Triacylglycerol Biosynthesis TG(18:1(11Z)/20:0/22:0) (SMP0096123, PW097146)

Organism: Drosophila melanogaster
Category: Metabolic

Summary
A triglyceride (TG, triacylglycerol, TAG, or triacylglyceride) is an ester derived from glycerol and three fatty acids. Triglycerides are the main constituents of body fat in humans and other animals, as well as vegetable fat (Wikipedia). De novo biosynthesis of triglycerides is also known as the phosphatidic acid pathway. All membrane-localized enzymes are coloured dark green in the image. First, dihydroxyacetone phosphate (or glycerone phosphate) from glycolysis is used by the cytoplasmic enzyme glycerol-3-phosphate dehydrogenase [NAD(+)] to synthesize sn-glycerol 3-phosphate. Second, the mitochondrial outer membrane enzyme glycerol-3-phosphate acyltransferase esterifies an acyl-group to the sn-1 position of sn-glycerol 3-phosphate to form 1-acyl-sn-glycerol 3-phosphate (lysophosphatidic acid or LPA). The next three steps are localized to the endoplasmic reticulum membrane. The enzyme 1-acyl-sn-glycerol-3-phosphate acyltransferase converts LPA into phosphatidic acid (1,2-diacyl-sn-glycerol 3-phosphate) by esterifying an acyl-group to the sn-2 position of the glycerol backbone. Next, phosphatidate phosphatase catalyzes the conversion of phosphatidic acid into diacylglycerol. Last, the enzyme diacylglycerol O-acyltransferase synthesizes triacylglycerol from diacylglycerol and a fatty acyl-CoA.

Reactions and transport
1. NADH + Dihydroxyacetone phosphate + Hydrogen Ion => NAD + Glycerol 3-phosphate; enzyme: Glycerol-3-phosphate dehydrogenase [NAD(+)], cytoplasmic (Gpdh)
2. Glycerol 3-phosphate + cis-Vaccenoyl-CoA => Coenzyme A + LPA(18:1(11Z)/0:0); enzyme: BcDNA.GH07066 (mino)
3. Transport: LPA(18:1(11Z)/0:0) [Mitochondrial Outer Membrane] => LPA(18:1(11Z)/0:0) [Endoplasmic Reticulum Membrane]
4. Eicosanoyl-CoA + LPA(18:1(11Z)/0:0) => Coenzyme A + PA(18:1(11Z)/20:0); enzyme: 1-acyl-sn-glycerol-3-phosphate acyltransferase (Agpat1)
5. Water + PA(18:1(11Z)/20:0) => DG(18:1(11Z)/20:0/0:0) + Phosphate; enzyme: Phosphatidate phosphatase (wun)
6. DG(18:1(11Z)/20:0/0:0) + Docosanoyl-CoA => Coenzyme A + TG(18:1(11Z)/20:0/22:0); enzyme: O-acyltransferase (CG8112)

Linked pathways
Glycolysis via Dihydroxyacetone phosphate

Proteins
Putative phosphatidate phosphatase (wun, Q9V576); BcDNA.GH07066 (mino, Q9Y137); O-acyltransferase (CG8112, Q8MYW9); 1-acyl-sn-glycerol-3-phosphate acyltransferase (Agpat1, Q9VYJ4); Glycerol-3-phosphate dehydrogenase [NAD(+)], cytoplasmic (Gpdh, Q9VML0)

Metabolites
Coenzyme A; DG(18:1(11Z)/20:0/0:0); Dihydroxyacetone phosphate; Docosanoyl-CoA; Eicosanoyl-CoA; Glycerol 3-phosphate; Hydrogen Ion; LPA(18:1(11Z)/0:0); NAD; NADH; PA(18:1(11Z)/20:0); Phosphate; TG(18:1(11Z)/20:0/22:0); Water; cis-Vaccenoyl-CoA